Reactions with no subsystem in Komagataella phaffii GS115 (part 75 of 117)
Subsystem of modelPP_COL (edkerk/pcSecYeastSpecies), a genome-scale metabolic model of Komagataella phaffii GS115. It holds 18080 reactions and 849 genes.

reaction | equation | compartment | EC | gene rule | PMID
PAS_chr4_0940 folding into c | PAS_chr4_0940_peptide -> PAS_chr4_0940_folding | cytoplasm | - | - | -
PAS_chr4_0940 Misfolding | PAS_chr4_0940_folding -> PAS_chr4_0940_misfolding | cytoplasm | - | - | -
PAS_chr4_0940 Misfolding | PAS_chr4_0940_misfolding -> PAS_chr4_0940_subunit | cytoplasm | - | - | -
r_PAS_chr4_0940_subunit_degradation | 374 H2O + 374 ATP + PAS_chr4_0940_subunit -> 374 H+ + 374 Phosphate + 10 L-Glutamine + 27 L-Glutamate + 374 ADP + 7 L-Methionine + 20 L-Serine + 14 L-Alanine + 12 L-Aspartate + 21 Glycine + 10 L-Asparagine + 14 L-Arginine + 3 L-Tryptophan + 12 L-Phenylalanine + 21 L-Lysine + 8 L-Tyrosine + 16 L-Threonine + 4 L-Cysteine + 28 L-Leucine + 2 L-Histidine + 23 L-Valine + 17 L-Proline + 20 L-Isoleucine | cytoplasm | - | - | -
PAS_chr4_0953_Post_translation_PSTA_sec_RAC_complex | PAS_chr4_0953_peptide -> PAS_chr4_0953_translocate_1 | cytoplasm | - | - | -
PAS_chr4_0953_Post_translation_PSTA_sec_Ssa1_Ydj1_Snl1_complex | H2O + ATP + PAS_chr4_0953_translocate_1 -> H+ + Phosphate + ADP + PAS_chr4_0953_translocate_2 | cytoplasm | - | - | -
PAS_chr4_0953_Post_translation_PSTA_sec_SEC61SEC63C_complex | PAS_chr4_0953_translocate_2 -> PAS_chr4_0953_translocate_3 | cytoplasm | - | - | -
PAS_chr4_0968 folding into c | PAS_chr4_0968_peptide -> PAS_chr4_0968_folding | cytoplasm | - | - | -
PAS_chr4_0968 Misfolding | PAS_chr4_0968_folding -> PAS_chr4_0968_misfolding | cytoplasm | - | - | -
PAS_chr4_0968 Misfolding | PAS_chr4_0968_misfolding -> PAS_chr4_0968_subunit | cytoplasm | - | - | -
r_PAS_chr4_0968_subunit_degradation | 449 H2O + 449 ATP + PAS_chr4_0968_subunit -> 449 H+ + 449 Phosphate + 13 L-Glutamine + 23 L-Glutamate + 449 ADP + 6 L-Methionine + 18 L-Serine + 13 L-Alanine + 16 L-Aspartate + 17 Glycine + 30 L-Asparagine + 19 L-Arginine + 2 L-Tryptophan + 13 L-Phenylalanine + 28 L-Lysine + 8 L-Tyrosine + 16 L-Threonine + 7 L-Cysteine + 46 L-Leucine + 11 L-Histidine + 27 L-Valine + 10 L-Proline + 24 L-Isoleucine | cytoplasm | - | - | -
PAS_chr4_0974 folding into c | PAS_chr4_0974_peptide -> PAS_chr4_0974_folding | cytoplasm | - | - | -
PAS_chr4_0974 Misfolding | PAS_chr4_0974_folding -> PAS_chr4_0974_misfolding | cytoplasm | - | - | -
PAS_chr4_0974 Misfolding | PAS_chr4_0974_misfolding -> PAS_chr4_0974_subunit | cytoplasm | - | - | -
r_PAS_chr4_0974_subunit_degradation | 500 H2O + 500 ATP + PAS_chr4_0974_subunit -> 500 H+ + 500 Phosphate + 17 L-Glutamine + 15 L-Glutamate + 500 ADP + 5 L-Methionine + 30 L-Serine + 37 L-Alanine + 28 L-Aspartate + 25 Glycine + 16 L-Asparagine + 15 L-Arginine + 7 L-Tryptophan + 13 L-Phenylalanine + 28 L-Lysine + 12 L-Tyrosine + 15 L-Threonine + L-Cysteine + 41 L-Leucine + 11 L-Histidine + 28 L-Valine + 21 L-Proline + 21 L-Isoleucine | cytoplasm | - | - | -
PAS_chr4_0988 folding into c | PAS_chr4_0988_peptide -> PAS_chr4_0988_folding | cytoplasm | - | - | -
PAS_chr4_0988 Misfolding | PAS_chr4_0988_folding -> PAS_chr4_0988_misfolding | cytoplasm | - | - | -
PAS_chr4_0988 Misfolding | PAS_chr4_0988_misfolding -> PAS_chr4_0988_subunit | cytoplasm | - | - | -
r_PAS_chr4_0988_subunit_degradation | 379 H2O + 379 ATP + PAS_chr4_0988_subunit -> 379 H+ + 379 Phosphate + 7 L-Glutamine + 14 L-Glutamate + 379 ADP + 5 L-Methionine + 29 L-Serine + 30 L-Alanine + 14 L-Aspartate + 21 Glycine + 23 L-Asparagine + 9 L-Arginine + 5 L-Tryptophan + 9 L-Phenylalanine + 15 L-Lysine + 13 L-Tyrosine + 14 L-Threonine + 6 L-Cysteine + 19 L-Leucine + 3 L-Histidine + 25 L-Valine + 11 L-Proline + 21 L-Isoleucine | cytoplasm | - | - | -
PAS_chr4_0990 folding into c | PAS_chr4_0990_peptide -> PAS_chr4_0990_folding | cytoplasm | - | - | -
PAS_chr4_0990 Misfolding | PAS_chr4_0990_folding -> PAS_chr4_0990_misfolding | cytoplasm | - | - | -
PAS_chr4_0990 Misfolding | PAS_chr4_0990_misfolding -> PAS_chr4_0990_subunit | cytoplasm | - | - | -
r_PAS_chr4_0990_subunit_degradation | 592 H2O + 592 ATP + PAS_chr4_0990_subunit -> 592 H+ + 592 Phosphate + 15 L-Glutamine + 31 L-Glutamate + 592 ADP + 3 L-Methionine + 31 L-Serine + 24 L-Alanine + 31 L-Aspartate + 9 Glycine + 36 L-Asparagine + 8 L-Arginine + 8 L-Tryptophan + 15 L-Phenylalanine + 43 L-Lysine + 13 L-Tyrosine + 26 L-Threonine + L-Cysteine + 80 L-Leucine + 8 L-Histidine + 37 L-Valine + 12 L-Proline + 26 L-Isoleucine | cytoplasm | - | - | -
PAS_chr4_0994_Post_translation_PSTA_sec_RAC_complex | PAS_chr4_0994_peptide -> PAS_chr4_0994_translocate_1 | cytoplasm | - | - | -
PAS_chr4_0994_Post_translation_PSTA_sec_Ssa1_Ydj1_Snl1_complex | H2O + ATP + PAS_chr4_0994_translocate_1 -> H+ + Phosphate + ADP + PAS_chr4_0994_translocate_2 | cytoplasm | - | - | -
PAS_chr4_0994_Post_translation_PSTA_sec_SEC61SEC63C_complex | PAS_chr4_0994_translocate_2 -> PAS_chr4_0994_translocate_3 | cytoplasm | - | - | -
PAS_chr4_0994_ERNG_NG_OSTC_complex ER N-glycosylation | 2 (Glc)3(GlcNAc)2(Man)9(PP-Dol)1 + PAS_chr4_0994 -> 2 Dolichyl phosphate + PAS_chr4_0994_G3M9 | endoplasmic reticulum | - | - | -
PAS_chr4_0994_ERNG_FLI_NG_Cwh41p_complex ER Glycan trimming I | 2 H2O + PAS_chr4_0994_G3M9 -> 2 D-Glucose + PAS_chr4_0994_G2M9 | endoplasmic reticulum | - | - | -
PAS_chr4_0994_ERNG_FLII_NG_Rot2p_complex ER Glycan trimming II | 2 H2O + PAS_chr4_0994_G2M9 -> 2 D-Glucose + PAS_chr4_0994_G1M9 | endoplasmic reticulum | - | - | -
PAS_chr4_0994_ERNG_FLIII_NG_Rot2p_complex ER Glycan trimming III | 2 H2O + PAS_chr4_0994_G1M9 -> 2 D-Glucose + PAS_chr4_0994_M9 | endoplasmic reticulum | - | - | -
PAS_chr4_0994_ERNG_FLIV_NG_Mns1p_complex ER demanosylation I | 2 H2O + PAS_chr4_0994_M9 -> 2 D-Mannose + PAS_chr4_0994_M8 | endoplasmic reticulum | - | - | -
PAS_chr4_0994_M8_s_COPII_normal_ERGL1A_sec_Sec12p_Sar1p_Sec23p_Sec24p_Erv29p_Bet1p_Bos1p_complex Pre budding complex forming for soluble proteins | H2O + GTP + PAS_chr4_0994_M8 -> Phosphate + H+ + GDP + PAS_chr4_0994_M8_COP_coated | endoplasmic reticulum | - | - | -
PAS_chr4_0994_M8_s_COPII_normal_ERGL1A_sec_Sec12p_Sar1p_Shl23p_Lst1p_Erv29p_Bet1p_Bos1p_complex Pre budding complex forming for soluble proteins | H2O + GTP + PAS_chr4_0994_M8 -> Phosphate + H+ + GDP + PAS_chr4_0994_M8_COP_coated | endoplasmic reticulum | - | - | -
PAS chr4 0994 M9 ERAD misfold sec Kar2p complex | 14 ATP + 14 H2O + PAS_chr4_0994_M9 -> 14 ADP + 14 Phosphate + 14 H+ + PAS_chr4_0994_M9_misf | endoplasmic reticulum | - | - | -
PAS chr4 0994 M9 ERAD2B | PAS_chr4_0994_M9_misf -> PAS_chr4_0994_M9_misf_G1 | endoplasmic reticulum | - | - | -
PAS_chr4_0994_M9_ER demanosylation_s_ERAD3A_sec_Mns1p_complex | 2 H2O + PAS_chr4_0994_M9_misf_G1 -> 2 D-Mannose + PAS_chr4_0994_M9_misf_G2 | endoplasmic reticulum | - | - | -
PAS_chr4_0994_M9_ERNG_FL_NG_Htm1p_Pdi1P complex ER demanosylation | 2 H2O + PAS_chr4_0994_M9_misf_G2 -> 2 D-Mannose + PAS_chr4_0994_M9_misf_G3 | endoplasmic reticulum | - | - | -
PAS chr4 0994 M9 GPImisfoldII | PAS_chr4_0994_M9_misf_G3 -> PAS_chr4_0994_M9_misf_G4 | endoplasmic reticulum | - | - | -
PAS_chr4_0994_M9_Survaliancecplx formation of misfoled protein_Yos9p_Hrd3p_Hrd1p_Usa1p_Der1p | PAS_chr4_0994_M9_misf_G4 -> PAS_chr4_0994_M9_misf_G5 | endoplasmic reticulum | - | - | -
PAS chr4 0994 M9 cycle accumulation | PAS_chr4_0994_M9_misf -> PAS_chr4_0994_M9_misf2 | endoplasmic reticulum | - | - | -
PAS chr4 0994 M9 cycle accumulation sec acc kar2p complex | 140 ATP + 140 H2O + PAS_chr4_0994_M9_misf2 -> 140 ADP + 140 Phosphate + 140 H+ + PAS_chr4_0994_M9_misfolding_acc | endoplasmic reticulum | - | - | -
PAS_chr4_0996 folding into c | PAS_chr4_0996_peptide -> PAS_chr4_0996_folding | cytoplasm | - | - | -
PAS_chr4_0996 Misfolding | PAS_chr4_0996_folding -> PAS_chr4_0996_misfolding | cytoplasm | - | - | -
PAS_chr4_0996 Misfolding | PAS_chr4_0996_misfolding -> PAS_chr4_0996_subunit | cytoplasm | - | - | -
r_PAS_chr4_0996_subunit_degradation | 232 H2O + 232 ATP + PAS_chr4_0996_subunit -> 232 H+ + 232 Phosphate + 6 L-Glutamine + 13 L-Glutamate + 232 ADP + 4 L-Methionine + 8 L-Serine + 11 L-Alanine + 11 L-Aspartate + 14 Glycine + 6 L-Asparagine + 6 L-Arginine + 2 L-Tryptophan + 9 L-Phenylalanine + 14 L-Lysine + 7 L-Tyrosine + 10 L-Threonine + 2 L-Cysteine + 12 L-Leucine + 5 L-Histidine + 13 L-Valine + 12 L-Proline + 15 L-Isoleucine | cytoplasm | - | - | -
r_PAS_chr1-1_0286_peptide_translation | 2970 H2O + 1485 ATP + 1485 GTP + 42 L-Tyrosyl-tRNA(Tyr) + 29 L-Alanyl-tRNA(Ala) + 26 L-Arginyl-tRNA(Arg) + 29 L-Asparaginyl-tRNA(Asn) + 7 L-Cysteinyl-tRNA(Cys) + 23 L-Glutaminyl-tRNA(Gln) + 55 Glycyl-tRNA(Gly) + 26 L-Histidyl-tRNA(His) + 52 L-Isoleucyl-tRNA(Ile) + 77 L-Leucyl-tRNA(Leu) + 45 L-Lysine-tRNA (Lys) + 10 L-Methionyl-tRNA (Met) + 64 L-Phenylalanyl-tRNA(Phe) + 35 L-Prolyl-tRNA(Pro) + 50 L-Seryl-tRNA(Ser) + 33 L-Threonyl-tRNA(Thr) + 18 L-Tryptophanyl-tRNA(Trp) + 61 L-Valyl-tRNA(Val) + 28 L-Aspartyl-tRNA(Asp) + 32 L-Glutamyl-tRNA(Glu) -> 2970 H+ + 2970 Phosphate + 1485 ADP + 1485 GDP + 42 tRNA(Tyr) + 29 tRNA(Ala) + 26 tRNA(Arg) + 29 tRNA(Asn) + 7 tRNA(Cys) + 23 tRNA(Gln) + 55 tRNA(Gly) + 26 tRNA(His) + 52 tRNA(Ile) + 77 tRNA(Leu) + 45 tRNA(Lys) + 10 tRNA(Met) + 64 tRNA(Phe) + 35 tRNA(Pro) + 50 tRNA(Ser) + 33 tRNA(Thr) + 18 tRNA(Trp) + 61 tRNA(Val) + 28 tRNA(Asp) + 32 tRNA (Glu) + PAS_chr1-1_0286_peptide | cytoplasm | - | - | -
r_PAS_chr1-1_0287_peptide_translation | 2018 H2O + 1009 ATP + 1009 GTP + 24 L-Tyrosyl-tRNA(Tyr) + 48 L-Alanyl-tRNA(Ala) + 17 L-Arginyl-tRNA(Arg) + 22 L-Asparaginyl-tRNA(Asn) + 13 L-Cysteinyl-tRNA(Cys) + 14 L-Glutaminyl-tRNA(Gln) + 35 Glycyl-tRNA(Gly) + 7 L-Histidyl-tRNA(His) + 45 L-Isoleucyl-tRNA(Ile) + 49 L-Leucyl-tRNA(Leu) + 24 L-Lysine-tRNA (Lys) + 16 L-Methionyl-tRNA (Met) + 28 L-Phenylalanyl-tRNA(Phe) + 14 L-Prolyl-tRNA(Pro) + 29 L-Seryl-tRNA(Ser) + 39 L-Threonyl-tRNA(Thr) + 9 L-Tryptophanyl-tRNA(Trp) + 35 L-Valyl-tRNA(Val) + 17 L-Aspartyl-tRNA(Asp) + 19 L-Glutamyl-tRNA(Glu) -> 2018 H+ + 2018 Phosphate + 1009 ADP + 1009 GDP + 24 tRNA(Tyr) + 48 tRNA(Ala) + 17 tRNA(Arg) + 22 tRNA(Asn) + 13 tRNA(Cys) + 14 tRNA(Gln) + 35 tRNA(Gly) + 7 tRNA(His) + 45 tRNA(Ile) + 49 tRNA(Leu) + 24 tRNA(Lys) + 16 tRNA(Met) + 28 tRNA(Phe) + 14 tRNA(Pro) + 29 tRNA(Ser) + 39 tRNA(Thr) + 9 tRNA(Trp) + 35 tRNA(Val) + 17 tRNA(Asp) + 19 tRNA (Glu) + PAS_chr1-1_0287_peptide | cytoplasm | - | - | -
r_PAS_chr1-1_0299_peptide_translation | 1770 H2O + 885 ATP + 885 GTP + 16 L-Tyrosyl-tRNA(Tyr) + 19 L-Alanyl-tRNA(Ala) + 15 L-Arginyl-tRNA(Arg) + 22 L-Asparaginyl-tRNA(Asn) + 3 L-Cysteinyl-tRNA(Cys) + 31 L-Glutaminyl-tRNA(Gln) + 8 Glycyl-tRNA(Gly) + 9 L-Histidyl-tRNA(His) + 38 L-Isoleucyl-tRNA(Ile) + 61 L-Leucyl-tRNA(Leu) + 39 L-Lysine-tRNA (Lys) + 8 L-Methionyl-tRNA (Met) + 13 L-Phenylalanyl-tRNA(Phe) + 6 L-Prolyl-tRNA(Pro) + 33 L-Seryl-tRNA(Ser) + 33 L-Threonyl-tRNA(Thr) + 3 L-Tryptophanyl-tRNA(Trp) + 23 L-Valyl-tRNA(Val) + 24 L-Aspartyl-tRNA(Asp) + 38 L-Glutamyl-tRNA(Glu) -> 1770 H+ + 1770 Phosphate + 885 ADP + 885 GDP + 16 tRNA(Tyr) + 19 tRNA(Ala) + 15 tRNA(Arg) + 22 tRNA(Asn) + 3 tRNA(Cys) + 31 tRNA(Gln) + 8 tRNA(Gly) + 9 tRNA(His) + 38 tRNA(Ile) + 61 tRNA(Leu) + 39 tRNA(Lys) + 8 tRNA(Met) + 13 tRNA(Phe) + 6 tRNA(Pro) + 33 tRNA(Ser) + 33 tRNA(Thr) + 3 tRNA(Trp) + 23 tRNA(Val) + 24 tRNA(Asp) + 38 tRNA (Glu) + PAS_chr1-1_0299_peptide | cytoplasm | - | - | -
r_PAS_chr1-1_0309_peptide_translation | 2314 H2O + 1157 ATP + 1157 GTP + 23 L-Tyrosyl-tRNA(Tyr) + 45 L-Alanyl-tRNA(Ala) + 25 L-Arginyl-tRNA(Arg) + 16 L-Asparaginyl-tRNA(Asn) + 7 L-Cysteinyl-tRNA(Cys) + 18 L-Glutaminyl-tRNA(Gln) + 49 Glycyl-tRNA(Gly) + 8 L-Histidyl-tRNA(His) + 36 L-Isoleucyl-tRNA(Ile) + 44 L-Leucyl-tRNA(Leu) + 34 L-Lysine-tRNA (Lys) + 14 L-Methionyl-tRNA (Met) + 24 L-Phenylalanyl-tRNA(Phe) + 28 L-Prolyl-tRNA(Pro) + 53 L-Seryl-tRNA(Ser) + 31 L-Threonyl-tRNA(Thr) + 5 L-Tryptophanyl-tRNA(Trp) + 43 L-Valyl-tRNA(Val) + 30 L-Aspartyl-tRNA(Asp) + 45 L-Glutamyl-tRNA(Glu) -> 2314 H+ + 2314 Phosphate + 1157 ADP + 1157 GDP + 23 tRNA(Tyr) + 45 tRNA(Ala) + 25 tRNA(Arg) + 16 tRNA(Asn) + 7 tRNA(Cys) + 18 tRNA(Gln) + 49 tRNA(Gly) + 8 tRNA(His) + 36 tRNA(Ile) + 44 tRNA(Leu) + 34 tRNA(Lys) + 14 tRNA(Met) + 24 tRNA(Phe) + 28 tRNA(Pro) + 53 tRNA(Ser) + 31 tRNA(Thr) + 5 tRNA(Trp) + 43 tRNA(Val) + 30 tRNA(Asp) + 45 tRNA (Glu) + PAS_chr1-1_0309_peptide | cytoplasm | - | - | -
r_PAS_chr1-1_0313_peptide_translation | 1746 H2O + 873 ATP + 873 GTP + 13 L-Tyrosyl-tRNA(Tyr) + 35 L-Alanyl-tRNA(Ala) + 22 L-Arginyl-tRNA(Arg) + 21 L-Asparaginyl-tRNA(Asn) + 9 L-Cysteinyl-tRNA(Cys) + 11 L-Glutaminyl-tRNA(Gln) + 28 Glycyl-tRNA(Gly) + 14 L-Histidyl-tRNA(His) + 35 L-Isoleucyl-tRNA(Ile) + 37 L-Leucyl-tRNA(Leu) + 29 L-Lysine-tRNA (Lys) + 6 L-Methionyl-tRNA (Met) + 16 L-Phenylalanyl-tRNA(Phe) + 16 L-Prolyl-tRNA(Pro) + 24 L-Seryl-tRNA(Ser) + 27 L-Threonyl-tRNA(Thr) + L-Tryptophanyl-tRNA(Trp) + 32 L-Valyl-tRNA(Val) + 32 L-Aspartyl-tRNA(Asp) + 28 L-Glutamyl-tRNA(Glu) -> 1746 H+ + 1746 Phosphate + 873 ADP + 873 GDP + 13 tRNA(Tyr) + 35 tRNA(Ala) + 22 tRNA(Arg) + 21 tRNA(Asn) + 9 tRNA(Cys) + 11 tRNA(Gln) + 28 tRNA(Gly) + 14 tRNA(His) + 35 tRNA(Ile) + 37 tRNA(Leu) + 29 tRNA(Lys) + 6 tRNA(Met) + 16 tRNA(Phe) + 16 tRNA(Pro) + 24 tRNA(Ser) + 27 tRNA(Thr) + tRNA(Trp) + 32 tRNA(Val) + 32 tRNA(Asp) + 28 tRNA (Glu) + PAS_chr1-1_0313_peptide | cytoplasm | - | - | -
r_PAS_chr1-1_0315_peptide_translation | 342 H2O + 171 ATP + 171 GTP + 2 L-Tyrosyl-tRNA(Tyr) + 8 L-Alanyl-tRNA(Ala) + 6 L-Arginyl-tRNA(Arg) + 5 L-Asparaginyl-tRNA(Asn) + 8 L-Glutaminyl-tRNA(Gln) + 4 Glycyl-tRNA(Gly) + 2 L-Histidyl-tRNA(His) + 4 L-Isoleucyl-tRNA(Ile) + 6 L-Leucyl-tRNA(Leu) + 11 L-Lysine-tRNA (Lys) + 2 L-Methionyl-tRNA (Met) + 4 L-Phenylalanyl-tRNA(Phe) + L-Prolyl-tRNA(Pro) + 4 L-Seryl-tRNA(Ser) + 5 L-Threonyl-tRNA(Thr) + L-Valyl-tRNA(Val) + 3 L-Aspartyl-tRNA(Asp) + 9 L-Glutamyl-tRNA(Glu) -> 342 H+ + 342 Phosphate + 171 ADP + 171 GDP + 2 tRNA(Tyr) + 8 tRNA(Ala) + 6 tRNA(Arg) + 5 tRNA(Asn) + 8 tRNA(Gln) + 4 tRNA(Gly) + 2 tRNA(His) + 4 tRNA(Ile) + 6 tRNA(Leu) + 11 tRNA(Lys) + 2 tRNA(Met) + 4 tRNA(Phe) + tRNA(Pro) + 4 tRNA(Ser) + 5 tRNA(Thr) + tRNA(Val) + 3 tRNA(Asp) + 9 tRNA (Glu) + PAS_chr1-1_0315_peptide | cytoplasm | - | - | -
r_PAS_chr1-1_0319_peptide_translation | 1418 H2O + 709 ATP + 709 GTP + 12 L-Tyrosyl-tRNA(Tyr) + 30 L-Alanyl-tRNA(Ala) + 12 L-Arginyl-tRNA(Arg) + 19 L-Asparaginyl-tRNA(Asn) + 3 L-Cysteinyl-tRNA(Cys) + 10 L-Glutaminyl-tRNA(Gln) + 27 Glycyl-tRNA(Gly) + 10 L-Histidyl-tRNA(His) + 19 L-Isoleucyl-tRNA(Ile) + 26 L-Leucyl-tRNA(Leu) + 27 L-Lysine-tRNA (Lys) + 9 L-Methionyl-tRNA (Met) + 17 L-Phenylalanyl-tRNA(Phe) + 15 L-Prolyl-tRNA(Pro) + 29 L-Seryl-tRNA(Ser) + 17 L-Threonyl-tRNA(Thr) + 4 L-Tryptophanyl-tRNA(Trp) + 24 L-Valyl-tRNA(Val) + 21 L-Aspartyl-tRNA(Asp) + 23 L-Glutamyl-tRNA(Glu) -> 1418 H+ + 1418 Phosphate + 709 ADP + 709 GDP + 12 tRNA(Tyr) + 30 tRNA(Ala) + 12 tRNA(Arg) + 19 tRNA(Asn) + 3 tRNA(Cys) + 10 tRNA(Gln) + 27 tRNA(Gly) + 10 tRNA(His) + 19 tRNA(Ile) + 26 tRNA(Leu) + 27 tRNA(Lys) + 9 tRNA(Met) + 17 tRNA(Phe) + 15 tRNA(Pro) + 29 tRNA(Ser) + 17 tRNA(Thr) + 4 tRNA(Trp) + 24 tRNA(Val) + 21 tRNA(Asp) + 23 tRNA (Glu) + PAS_chr1-1_0319_peptide | cytoplasm | - | - | -
r_PAS_chr1-1_0322_peptide_translation | 514 H2O + 257 ATP + 257 GTP + 4 L-Tyrosyl-tRNA(Tyr) + 15 L-Alanyl-tRNA(Ala) + 6 L-Arginyl-tRNA(Arg) + 4 L-Asparaginyl-tRNA(Asn) + L-Cysteinyl-tRNA(Cys) + 3 L-Glutaminyl-tRNA(Gln) + 3 Glycyl-tRNA(Gly) + 2 L-Histidyl-tRNA(His) + 8 L-Isoleucyl-tRNA(Ile) + 18 L-Leucyl-tRNA(Leu) + 10 L-Lysine-tRNA (Lys) + 3 L-Methionyl-tRNA (Met) + 4 L-Phenylalanyl-tRNA(Phe) + 7 L-Prolyl-tRNA(Pro) + 7 L-Seryl-tRNA(Ser) + 7 L-Threonyl-tRNA(Thr) + L-Tryptophanyl-tRNA(Trp) + 8 L-Valyl-tRNA(Val) + 6 L-Aspartyl-tRNA(Asp) + 11 L-Glutamyl-tRNA(Glu) -> 514 H+ + 514 Phosphate + 257 ADP + 257 GDP + 4 tRNA(Tyr) + 15 tRNA(Ala) + 6 tRNA(Arg) + 4 tRNA(Asn) + tRNA(Cys) + 3 tRNA(Gln) + 3 tRNA(Gly) + 2 tRNA(His) + 8 tRNA(Ile) + 18 tRNA(Leu) + 10 tRNA(Lys) + 3 tRNA(Met) + 4 tRNA(Phe) + 7 tRNA(Pro) + 7 tRNA(Ser) + 7 tRNA(Thr) + tRNA(Trp) + 8 tRNA(Val) + 6 tRNA(Asp) + 11 tRNA (Glu) + PAS_chr1-1_0322_peptide | cytoplasm | - | - | -
r_PAS_chr1-1_0323_peptide_translation | 1346 H2O + 673 ATP + 673 GTP + 15 L-Tyrosyl-tRNA(Tyr) + 11 L-Alanyl-tRNA(Ala) + 13 L-Arginyl-tRNA(Arg) + 24 L-Asparaginyl-tRNA(Asn) + 4 L-Cysteinyl-tRNA(Cys) + 14 L-Glutaminyl-tRNA(Gln) + 15 Glycyl-tRNA(Gly) + 6 L-Histidyl-tRNA(His) + 19 L-Isoleucyl-tRNA(Ile) + 37 L-Leucyl-tRNA(Leu) + 23 L-Lysine-tRNA (Lys) + 9 L-Methionyl-tRNA (Met) + 24 L-Phenylalanyl-tRNA(Phe) + 23 L-Prolyl-tRNA(Pro) + 17 L-Seryl-tRNA(Ser) + 15 L-Threonyl-tRNA(Thr) + 2 L-Tryptophanyl-tRNA(Trp) + 18 L-Valyl-tRNA(Val) + 19 L-Aspartyl-tRNA(Asp) + 28 L-Glutamyl-tRNA(Glu) -> 1346 H+ + 1346 Phosphate + 673 ADP + 673 GDP + 15 tRNA(Tyr) + 11 tRNA(Ala) + 13 tRNA(Arg) + 24 tRNA(Asn) + 4 tRNA(Cys) + 14 tRNA(Gln) + 15 tRNA(Gly) + 6 tRNA(His) + 19 tRNA(Ile) + 37 tRNA(Leu) + 23 tRNA(Lys) + 9 tRNA(Met) + 24 tRNA(Phe) + 23 tRNA(Pro) + 17 tRNA(Ser) + 15 tRNA(Thr) + 2 tRNA(Trp) + 18 tRNA(Val) + 19 tRNA(Asp) + 28 tRNA (Glu) + PAS_chr1-1_0323_peptide | cytoplasm | - | - | -
r_PAS_chr1-1_0324_peptide_translation | 1562 H2O + 781 ATP + 781 GTP + 13 L-Tyrosyl-tRNA(Tyr) + 28 L-Alanyl-tRNA(Ala) + 12 L-Arginyl-tRNA(Arg) + 25 L-Asparaginyl-tRNA(Asn) + 3 L-Cysteinyl-tRNA(Cys) + 15 L-Glutaminyl-tRNA(Gln) + 31 Glycyl-tRNA(Gly) + 7 L-Histidyl-tRNA(His) + 34 L-Isoleucyl-tRNA(Ile) + 40 L-Leucyl-tRNA(Leu) + 24 L-Lysine-tRNA (Lys) + 7 L-Methionyl-tRNA (Met) + 17 L-Phenylalanyl-tRNA(Phe) + 9 L-Prolyl-tRNA(Pro) + 37 L-Seryl-tRNA(Ser) + 16 L-Threonyl-tRNA(Thr) + 2 L-Tryptophanyl-tRNA(Trp) + 22 L-Valyl-tRNA(Val) + 27 L-Aspartyl-tRNA(Asp) + 21 L-Glutamyl-tRNA(Glu) -> 1562 H+ + 1562 Phosphate + 781 ADP + 781 GDP + 13 tRNA(Tyr) + 28 tRNA(Ala) + 12 tRNA(Arg) + 25 tRNA(Asn) + 3 tRNA(Cys) + 15 tRNA(Gln) + 31 tRNA(Gly) + 7 tRNA(His) + 34 tRNA(Ile) + 40 tRNA(Leu) + 24 tRNA(Lys) + 7 tRNA(Met) + 17 tRNA(Phe) + 9 tRNA(Pro) + 37 tRNA(Ser) + 16 tRNA(Thr) + 2 tRNA(Trp) + 22 tRNA(Val) + 27 tRNA(Asp) + 21 tRNA (Glu) + PAS_chr1-1_0324_peptide | cytoplasm | - | - | -
r_PAS_chr1-1_0341_peptide_translation | 2154 H2O + 1077 ATP + 1077 GTP + 21 L-Tyrosyl-tRNA(Tyr) + 42 L-Alanyl-tRNA(Ala) + 17 L-Arginyl-tRNA(Arg) + 24 L-Asparaginyl-tRNA(Asn) + 4 L-Cysteinyl-tRNA(Cys) + 8 L-Glutaminyl-tRNA(Gln) + 45 Glycyl-tRNA(Gly) + 5 L-Histidyl-tRNA(His) + 63 L-Isoleucyl-tRNA(Ile) + 49 L-Leucyl-tRNA(Leu) + 20 L-Lysine-tRNA (Lys) + 10 L-Methionyl-tRNA (Met) + 42 L-Phenylalanyl-tRNA(Phe) + 23 L-Prolyl-tRNA(Pro) + 38 L-Seryl-tRNA(Ser) + 34 L-Threonyl-tRNA(Thr) + 21 L-Tryptophanyl-tRNA(Trp) + 33 L-Valyl-tRNA(Val) + 13 L-Aspartyl-tRNA(Asp) + 26 L-Glutamyl-tRNA(Glu) -> 2154 H+ + 2154 Phosphate + 1077 ADP + 1077 GDP + 21 tRNA(Tyr) + 42 tRNA(Ala) + 17 tRNA(Arg) + 24 tRNA(Asn) + 4 tRNA(Cys) + 8 tRNA(Gln) + 45 tRNA(Gly) + 5 tRNA(His) + 63 tRNA(Ile) + 49 tRNA(Leu) + 20 tRNA(Lys) + 10 tRNA(Met) + 42 tRNA(Phe) + 23 tRNA(Pro) + 38 tRNA(Ser) + 34 tRNA(Thr) + 21 tRNA(Trp) + 33 tRNA(Val) + 13 tRNA(Asp) + 26 tRNA (Glu) + PAS_chr1-1_0341_peptide | cytoplasm | - | - | -
r_PAS_chr1-1_0354_peptide_translation | 2102 H2O + 1051 ATP + 1051 GTP + 25 L-Tyrosyl-tRNA(Tyr) + 36 L-Alanyl-tRNA(Ala) + 27 L-Arginyl-tRNA(Arg) + 19 L-Asparaginyl-tRNA(Asn) + 14 L-Cysteinyl-tRNA(Cys) + 20 L-Glutaminyl-tRNA(Gln) + 35 Glycyl-tRNA(Gly) + 8 L-Histidyl-tRNA(His) + 31 L-Isoleucyl-tRNA(Ile) + 65 L-Leucyl-tRNA(Leu) + 21 L-Lysine-tRNA (Lys) + 20 L-Methionyl-tRNA (Met) + 30 L-Phenylalanyl-tRNA(Phe) + 11 L-Prolyl-tRNA(Pro) + 28 L-Seryl-tRNA(Ser) + 31 L-Threonyl-tRNA(Thr) + 15 L-Tryptophanyl-tRNA(Trp) + 42 L-Valyl-tRNA(Val) + 23 L-Aspartyl-tRNA(Asp) + 24 L-Glutamyl-tRNA(Glu) -> 2102 H+ + 2102 Phosphate + 1051 ADP + 1051 GDP + 25 tRNA(Tyr) + 36 tRNA(Ala) + 27 tRNA(Arg) + 19 tRNA(Asn) + 14 tRNA(Cys) + 20 tRNA(Gln) + 35 tRNA(Gly) + 8 tRNA(His) + 31 tRNA(Ile) + 65 tRNA(Leu) + 21 tRNA(Lys) + 20 tRNA(Met) + 30 tRNA(Phe) + 11 tRNA(Pro) + 28 tRNA(Ser) + 31 tRNA(Thr) + 15 tRNA(Trp) + 42 tRNA(Val) + 23 tRNA(Asp) + 24 tRNA (Glu) + PAS_chr1-1_0354_peptide | cytoplasm | - | - | -
r_PAS_chr1-1_0357_peptide_translation | 1434 H2O + 717 ATP + 717 GTP + 17 L-Tyrosyl-tRNA(Tyr) + 25 L-Alanyl-tRNA(Ala) + 9 L-Arginyl-tRNA(Arg) + 19 L-Asparaginyl-tRNA(Asn) + 9 L-Cysteinyl-tRNA(Cys) + 7 L-Glutaminyl-tRNA(Gln) + 37 Glycyl-tRNA(Gly) + 6 L-Histidyl-tRNA(His) + 24 L-Isoleucyl-tRNA(Ile) + 21 L-Leucyl-tRNA(Leu) + 32 L-Lysine-tRNA (Lys) + 9 L-Methionyl-tRNA (Met) + 16 L-Phenylalanyl-tRNA(Phe) + 15 L-Prolyl-tRNA(Pro) + 23 L-Seryl-tRNA(Ser) + 15 L-Threonyl-tRNA(Thr) + 6 L-Tryptophanyl-tRNA(Trp) + 22 L-Valyl-tRNA(Val) + 22 L-Aspartyl-tRNA(Asp) + 24 L-Glutamyl-tRNA(Glu) -> 1434 H+ + 1434 Phosphate + 717 ADP + 717 GDP + 17 tRNA(Tyr) + 25 tRNA(Ala) + 9 tRNA(Arg) + 19 tRNA(Asn) + 9 tRNA(Cys) + 7 tRNA(Gln) + 37 tRNA(Gly) + 6 tRNA(His) + 24 tRNA(Ile) + 21 tRNA(Leu) + 32 tRNA(Lys) + 9 tRNA(Met) + 16 tRNA(Phe) + 15 tRNA(Pro) + 23 tRNA(Ser) + 15 tRNA(Thr) + 6 tRNA(Trp) + 22 tRNA(Val) + 22 tRNA(Asp) + 24 tRNA (Glu) + PAS_chr1-1_0357_peptide | cytoplasm | - | - | -
r_PAS_chr1-1_0358_peptide_translation | 1618 H2O + 809 ATP + 809 GTP + 25 L-Tyrosyl-tRNA(Tyr) + 18 L-Alanyl-tRNA(Ala) + 19 L-Arginyl-tRNA(Arg) + 15 L-Asparaginyl-tRNA(Asn) + 4 L-Cysteinyl-tRNA(Cys) + 13 L-Glutaminyl-tRNA(Gln) + 19 Glycyl-tRNA(Gly) + 11 L-Histidyl-tRNA(His) + 26 L-Isoleucyl-tRNA(Ile) + 46 L-Leucyl-tRNA(Leu) + 26 L-Lysine-tRNA (Lys) + 13 L-Methionyl-tRNA (Met) + 31 L-Phenylalanyl-tRNA(Phe) + 15 L-Prolyl-tRNA(Pro) + 36 L-Seryl-tRNA(Ser) + 19 L-Threonyl-tRNA(Thr) + 12 L-Tryptophanyl-tRNA(Trp) + 23 L-Valyl-tRNA(Val) + 12 L-Aspartyl-tRNA(Asp) + 21 L-Glutamyl-tRNA(Glu) -> 1618 H+ + 1618 Phosphate + 809 ADP + 809 GDP + 25 tRNA(Tyr) + 18 tRNA(Ala) + 19 tRNA(Arg) + 15 tRNA(Asn) + 4 tRNA(Cys) + 13 tRNA(Gln) + 19 tRNA(Gly) + 11 tRNA(His) + 26 tRNA(Ile) + 46 tRNA(Leu) + 26 tRNA(Lys) + 13 tRNA(Met) + 31 tRNA(Phe) + 15 tRNA(Pro) + 36 tRNA(Ser) + 19 tRNA(Thr) + 12 tRNA(Trp) + 23 tRNA(Val) + 12 tRNA(Asp) + 21 tRNA (Glu) + PAS_chr1-1_0358_peptide | cytoplasm | - | - | -
r_PAS_chr1-1_0360_peptide_translation | 1242 H2O + 621 ATP + 621 GTP + 9 L-Tyrosyl-tRNA(Tyr) + 20 L-Alanyl-tRNA(Ala) + 11 L-Arginyl-tRNA(Arg) + 17 L-Asparaginyl-tRNA(Asn) + 2 L-Cysteinyl-tRNA(Cys) + 6 L-Glutaminyl-tRNA(Gln) + 21 Glycyl-tRNA(Gly) + 5 L-Histidyl-tRNA(His) + 22 L-Isoleucyl-tRNA(Ile) + 35 L-Leucyl-tRNA(Leu) + 25 L-Lysine-tRNA (Lys) + 5 L-Methionyl-tRNA (Met) + 8 L-Phenylalanyl-tRNA(Phe) + 18 L-Prolyl-tRNA(Pro) + 18 L-Seryl-tRNA(Ser) + 18 L-Threonyl-tRNA(Thr) + 7 L-Tryptophanyl-tRNA(Trp) + 21 L-Valyl-tRNA(Val) + 22 L-Aspartyl-tRNA(Asp) + 20 L-Glutamyl-tRNA(Glu) -> 1242 H+ + 1242 Phosphate + 621 ADP + 621 GDP + 9 tRNA(Tyr) + 20 tRNA(Ala) + 11 tRNA(Arg) + 17 tRNA(Asn) + 2 tRNA(Cys) + 6 tRNA(Gln) + 21 tRNA(Gly) + 5 tRNA(His) + 22 tRNA(Ile) + 35 tRNA(Leu) + 25 tRNA(Lys) + 5 tRNA(Met) + 8 tRNA(Phe) + 18 tRNA(Pro) + 18 tRNA(Ser) + 18 tRNA(Thr) + 7 tRNA(Trp) + 21 tRNA(Val) + 22 tRNA(Asp) + 20 tRNA (Glu) + PAS_chr1-1_0360_peptide | cytoplasm | - | - | -
r_PAS_chr1-1_0373_peptide_translation | 2970 H2O + 1485 ATP + 1485 GTP + 38 L-Tyrosyl-tRNA(Tyr) + 60 L-Alanyl-tRNA(Ala) + 32 L-Arginyl-tRNA(Arg) + 44 L-Asparaginyl-tRNA(Asn) + 7 L-Cysteinyl-tRNA(Cys) + 34 L-Glutaminyl-tRNA(Gln) + 28 Glycyl-tRNA(Gly) + 18 L-Histidyl-tRNA(His) + 42 L-Isoleucyl-tRNA(Ile) + 89 L-Leucyl-tRNA(Leu) + 74 L-Lysine-tRNA (Lys) + 11 L-Methionyl-tRNA (Met) + 37 L-Phenylalanyl-tRNA(Phe) + 20 L-Prolyl-tRNA(Pro) + 40 L-Seryl-tRNA(Ser) + 29 L-Threonyl-tRNA(Thr) + 5 L-Tryptophanyl-tRNA(Trp) + 37 L-Valyl-tRNA(Val) + 48 L-Aspartyl-tRNA(Asp) + 49 L-Glutamyl-tRNA(Glu) -> 2970 H+ + 2970 Phosphate + 1485 ADP + 1485 GDP + 38 tRNA(Tyr) + 60 tRNA(Ala) + 32 tRNA(Arg) + 44 tRNA(Asn) + 7 tRNA(Cys) + 34 tRNA(Gln) + 28 tRNA(Gly) + 18 tRNA(His) + 42 tRNA(Ile) + 89 tRNA(Leu) + 74 tRNA(Lys) + 11 tRNA(Met) + 37 tRNA(Phe) + 20 tRNA(Pro) + 40 tRNA(Ser) + 29 tRNA(Thr) + 5 tRNA(Trp) + 37 tRNA(Val) + 48 tRNA(Asp) + 49 tRNA (Glu) + PAS_chr1-1_0373_peptide | cytoplasm | - | - | -
r_PAS_chr1-1_0389_peptide_translation | 1866 H2O + 933 ATP + 933 GTP + 16 L-Tyrosyl-tRNA(Tyr) + 32 L-Alanyl-tRNA(Ala) + 27 L-Arginyl-tRNA(Arg) + 16 L-Asparaginyl-tRNA(Asn) + 2 L-Cysteinyl-tRNA(Cys) + 14 L-Glutaminyl-tRNA(Gln) + 34 Glycyl-tRNA(Gly) + 10 L-Histidyl-tRNA(His) + 28 L-Isoleucyl-tRNA(Ile) + 53 L-Leucyl-tRNA(Leu) + 28 L-Lysine-tRNA (Lys) + 15 L-Methionyl-tRNA (Met) + 18 L-Phenylalanyl-tRNA(Phe) + 12 L-Prolyl-tRNA(Pro) + 36 L-Seryl-tRNA(Ser) + 28 L-Threonyl-tRNA(Thr) + 5 L-Tryptophanyl-tRNA(Trp) + 22 L-Valyl-tRNA(Val) + 32 L-Aspartyl-tRNA(Asp) + 38 L-Glutamyl-tRNA(Glu) -> 1866 H+ + 1866 Phosphate + 933 ADP + 933 GDP + 16 tRNA(Tyr) + 32 tRNA(Ala) + 27 tRNA(Arg) + 16 tRNA(Asn) + 2 tRNA(Cys) + 14 tRNA(Gln) + 34 tRNA(Gly) + 10 tRNA(His) + 28 tRNA(Ile) + 53 tRNA(Leu) + 28 tRNA(Lys) + 15 tRNA(Met) + 18 tRNA(Phe) + 12 tRNA(Pro) + 36 tRNA(Ser) + 28 tRNA(Thr) + 5 tRNA(Trp) + 22 tRNA(Val) + 32 tRNA(Asp) + 38 tRNA (Glu) + PAS_chr1-1_0389_peptide | cytoplasm | - | - | -
r_PAS_chr1-1_0390_peptide_translation | 2210 H2O + 1105 ATP + 1105 GTP + 22 L-Tyrosyl-tRNA(Tyr) + 50 L-Alanyl-tRNA(Ala) + 29 L-Arginyl-tRNA(Arg) + 10 L-Asparaginyl-tRNA(Asn) + 9 L-Cysteinyl-tRNA(Cys) + 21 L-Glutaminyl-tRNA(Gln) + 39 Glycyl-tRNA(Gly) + 9 L-Histidyl-tRNA(His) + 27 L-Isoleucyl-tRNA(Ile) + 62 L-Leucyl-tRNA(Leu) + 41 L-Lysine-tRNA (Lys) + 9 L-Methionyl-tRNA (Met) + 22 L-Phenylalanyl-tRNA(Phe) + 23 L-Prolyl-tRNA(Pro) + 31 L-Seryl-tRNA(Ser) + 36 L-Threonyl-tRNA(Thr) + 4 L-Tryptophanyl-tRNA(Trp) + 31 L-Valyl-tRNA(Val) + 31 L-Aspartyl-tRNA(Asp) + 46 L-Glutamyl-tRNA(Glu) -> 2210 H+ + 2210 Phosphate + 1105 ADP + 1105 GDP + 22 tRNA(Tyr) + 50 tRNA(Ala) + 29 tRNA(Arg) + 10 tRNA(Asn) + 9 tRNA(Cys) + 21 tRNA(Gln) + 39 tRNA(Gly) + 9 tRNA(His) + 27 tRNA(Ile) + 62 tRNA(Leu) + 41 tRNA(Lys) + 9 tRNA(Met) + 22 tRNA(Phe) + 23 tRNA(Pro) + 31 tRNA(Ser) + 36 tRNA(Thr) + 4 tRNA(Trp) + 31 tRNA(Val) + 31 tRNA(Asp) + 46 tRNA (Glu) + PAS_chr1-1_0390_peptide | cytoplasm | - | - | -
r_PAS_chr1-1_0391_peptide_translation | 2714 H2O + 1357 ATP + 1357 GTP + 20 L-Tyrosyl-tRNA(Tyr) + 51 L-Alanyl-tRNA(Ala) + 28 L-Arginyl-tRNA(Arg) + 26 L-Asparaginyl-tRNA(Asn) + 12 L-Cysteinyl-tRNA(Cys) + 25 L-Glutaminyl-tRNA(Gln) + 34 Glycyl-tRNA(Gly) + 10 L-Histidyl-tRNA(His) + 41 L-Isoleucyl-tRNA(Ile) + 58 L-Leucyl-tRNA(Leu) + 61 L-Lysine-tRNA (Lys) + 13 L-Methionyl-tRNA (Met) + 28 L-Phenylalanyl-tRNA(Phe) + 36 L-Prolyl-tRNA(Pro) + 43 L-Seryl-tRNA(Ser) + 37 L-Threonyl-tRNA(Thr) + 12 L-Tryptophanyl-tRNA(Trp) + 48 L-Valyl-tRNA(Val) + 48 L-Aspartyl-tRNA(Asp) + 47 L-Glutamyl-tRNA(Glu) -> 2714 H+ + 2714 Phosphate + 1357 ADP + 1357 GDP + 20 tRNA(Tyr) + 51 tRNA(Ala) + 28 tRNA(Arg) + 26 tRNA(Asn) + 12 tRNA(Cys) + 25 tRNA(Gln) + 34 tRNA(Gly) + 10 tRNA(His) + 41 tRNA(Ile) + 58 tRNA(Leu) + 61 tRNA(Lys) + 13 tRNA(Met) + 28 tRNA(Phe) + 36 tRNA(Pro) + 43 tRNA(Ser) + 37 tRNA(Thr) + 12 tRNA(Trp) + 48 tRNA(Val) + 48 tRNA(Asp) + 47 tRNA (Glu) + PAS_chr1-1_0391_peptide | cytoplasm | - | - | -
r_PAS_chr1-1_0392_peptide_translation | 1918 H2O + 959 ATP + 959 GTP + 9 L-Tyrosyl-tRNA(Tyr) + 14 L-Alanyl-tRNA(Ala) + 26 L-Arginyl-tRNA(Arg) + 15 L-Asparaginyl-tRNA(Asn) + 11 L-Cysteinyl-tRNA(Cys) + 22 L-Glutaminyl-tRNA(Gln) + 27 Glycyl-tRNA(Gly) + 13 L-Histidyl-tRNA(His) + 29 L-Isoleucyl-tRNA(Ile) + 44 L-Leucyl-tRNA(Leu) + 32 L-Lysine-tRNA (Lys) + 13 L-Methionyl-tRNA (Met) + 31 L-Phenylalanyl-tRNA(Phe) + 23 L-Prolyl-tRNA(Pro) + 44 L-Seryl-tRNA(Ser) + 27 L-Threonyl-tRNA(Thr) + 9 L-Tryptophanyl-tRNA(Trp) + 30 L-Valyl-tRNA(Val) + 25 L-Aspartyl-tRNA(Asp) + 35 L-Glutamyl-tRNA(Glu) -> 1918 H+ + 1918 Phosphate + 959 ADP + 959 GDP + 9 tRNA(Tyr) + 14 tRNA(Ala) + 26 tRNA(Arg) + 15 tRNA(Asn) + 11 tRNA(Cys) + 22 tRNA(Gln) + 27 tRNA(Gly) + 13 tRNA(His) + 29 tRNA(Ile) + 44 tRNA(Leu) + 32 tRNA(Lys) + 13 tRNA(Met) + 31 tRNA(Phe) + 23 tRNA(Pro) + 44 tRNA(Ser) + 27 tRNA(Thr) + 9 tRNA(Trp) + 30 tRNA(Val) + 25 tRNA(Asp) + 35 tRNA (Glu) + PAS_chr1-1_0392_peptide | cytoplasm | - | - | -
r_PAS_chr1-1_0393_peptide_translation | 3818 H2O + 1909 ATP + 1909 GTP + 52 L-Tyrosyl-tRNA(Tyr) + 51 L-Alanyl-tRNA(Ala) + 43 L-Arginyl-tRNA(Arg) + 56 L-Asparaginyl-tRNA(Asn) + 13 L-Cysteinyl-tRNA(Cys) + 32 L-Glutaminyl-tRNA(Gln) + 49 Glycyl-tRNA(Gly) + 19 L-Histidyl-tRNA(His) + 65 L-Isoleucyl-tRNA(Ile) + 85 L-Leucyl-tRNA(Leu) + 55 L-Lysine-tRNA (Lys) + 24 L-Methionyl-tRNA (Met) + 62 L-Phenylalanyl-tRNA(Phe) + 40 L-Prolyl-tRNA(Pro) + 64 L-Seryl-tRNA(Ser) + 42 L-Threonyl-tRNA(Thr) + 13 L-Tryptophanyl-tRNA(Trp) + 66 L-Valyl-tRNA(Val) + 53 L-Aspartyl-tRNA(Asp) + 70 L-Glutamyl-tRNA(Glu) -> 3818 H+ + 3818 Phosphate + 1909 ADP + 1909 GDP + 52 tRNA(Tyr) + 51 tRNA(Ala) + 43 tRNA(Arg) + 56 tRNA(Asn) + 13 tRNA(Cys) + 32 tRNA(Gln) + 49 tRNA(Gly) + 19 tRNA(His) + 65 tRNA(Ile) + 85 tRNA(Leu) + 55 tRNA(Lys) + 24 tRNA(Met) + 62 tRNA(Phe) + 40 tRNA(Pro) + 64 tRNA(Ser) + 42 tRNA(Thr) + 13 tRNA(Trp) + 66 tRNA(Val) + 53 tRNA(Asp) + 70 tRNA (Glu) + PAS_chr1-1_0393_peptide | cytoplasm | - | - | -
r_PAS_chr1-1_0394_peptide_translation | 2150 H2O + 1075 ATP + 1075 GTP + 18 L-Tyrosyl-tRNA(Tyr) + 31 L-Alanyl-tRNA(Ala) + 20 L-Arginyl-tRNA(Arg) + 28 L-Asparaginyl-tRNA(Asn) + 5 L-Cysteinyl-tRNA(Cys) + 22 L-Glutaminyl-tRNA(Gln) + 18 Glycyl-tRNA(Gly) + 7 L-Histidyl-tRNA(His) + 40 L-Isoleucyl-tRNA(Ile) + 63 L-Leucyl-tRNA(Leu) + 30 L-Lysine-tRNA (Lys) + 7 L-Methionyl-tRNA (Met) + 33 L-Phenylalanyl-tRNA(Phe) + 25 L-Prolyl-tRNA(Pro) + 54 L-Seryl-tRNA(Ser) + 38 L-Threonyl-tRNA(Thr) + 2 L-Tryptophanyl-tRNA(Trp) + 36 L-Valyl-tRNA(Val) + 34 L-Aspartyl-tRNA(Asp) + 26 L-Glutamyl-tRNA(Glu) -> 2150 H+ + 2150 Phosphate + 1075 ADP + 1075 GDP + 18 tRNA(Tyr) + 31 tRNA(Ala) + 20 tRNA(Arg) + 28 tRNA(Asn) + 5 tRNA(Cys) + 22 tRNA(Gln) + 18 tRNA(Gly) + 7 tRNA(His) + 40 tRNA(Ile) + 63 tRNA(Leu) + 30 tRNA(Lys) + 7 tRNA(Met) + 33 tRNA(Phe) + 25 tRNA(Pro) + 54 tRNA(Ser) + 38 tRNA(Thr) + 2 tRNA(Trp) + 36 tRNA(Val) + 34 tRNA(Asp) + 26 tRNA (Glu) + PAS_chr1-1_0394_peptide | cytoplasm | - | - | -
r_PAS_chr1-1_0395_peptide_translation | 2634 H2O + 1317 ATP + 1317 GTP + 19 L-Tyrosyl-tRNA(Tyr) + 18 L-Alanyl-tRNA(Ala) + 18 L-Arginyl-tRNA(Arg) + 44 L-Asparaginyl-tRNA(Asn) + L-Cysteinyl-tRNA(Cys) + 14 L-Glutaminyl-tRNA(Gln) + 37 Glycyl-tRNA(Gly) + 19 L-Histidyl-tRNA(His) + 50 L-Isoleucyl-tRNA(Ile) + 60 L-Leucyl-tRNA(Leu) + 31 L-Lysine-tRNA (Lys) + 13 L-Methionyl-tRNA (Met) + 33 L-Phenylalanyl-tRNA(Phe) + 42 L-Prolyl-tRNA(Pro) + 59 L-Seryl-tRNA(Ser) + 39 L-Threonyl-tRNA(Thr) + 16 L-Tryptophanyl-tRNA(Trp) + 45 L-Valyl-tRNA(Val) + 53 L-Aspartyl-tRNA(Asp) + 47 L-Glutamyl-tRNA(Glu) -> 2634 H+ + 2634 Phosphate + 1317 ADP + 1317 GDP + 19 tRNA(Tyr) + 18 tRNA(Ala) + 18 tRNA(Arg) + 44 tRNA(Asn) + tRNA(Cys) + 14 tRNA(Gln) + 37 tRNA(Gly) + 19 tRNA(His) + 50 tRNA(Ile) + 60 tRNA(Leu) + 31 tRNA(Lys) + 13 tRNA(Met) + 33 tRNA(Phe) + 42 tRNA(Pro) + 59 tRNA(Ser) + 39 tRNA(Thr) + 16 tRNA(Trp) + 45 tRNA(Val) + 53 tRNA(Asp) + 47 tRNA (Glu) + PAS_chr1-1_0395_peptide | cytoplasm | - | - | -
r_PAS_chr1-1_0397_peptide_translation | 1238 H2O + 619 ATP + 619 GTP + 16 L-Tyrosyl-tRNA(Tyr) + 10 L-Alanyl-tRNA(Ala) + 13 L-Arginyl-tRNA(Arg) + 11 L-Asparaginyl-tRNA(Asn) + 5 L-Cysteinyl-tRNA(Cys) + 14 L-Glutaminyl-tRNA(Gln) + 16 Glycyl-tRNA(Gly) + 13 L-Histidyl-tRNA(His) + 26 L-Isoleucyl-tRNA(Ile) + 28 L-Leucyl-tRNA(Leu) + 19 L-Lysine-tRNA (Lys) + 6 L-Methionyl-tRNA (Met) + 18 L-Phenylalanyl-tRNA(Phe) + 11 L-Prolyl-tRNA(Pro) + 21 L-Seryl-tRNA(Ser) + 14 L-Threonyl-tRNA(Thr) + 5 L-Tryptophanyl-tRNA(Trp) + 15 L-Valyl-tRNA(Val) + 28 L-Aspartyl-tRNA(Asp) + 20 L-Glutamyl-tRNA(Glu) -> 1238 H+ + 1238 Phosphate + 619 ADP + 619 GDP + 16 tRNA(Tyr) + 10 tRNA(Ala) + 13 tRNA(Arg) + 11 tRNA(Asn) + 5 tRNA(Cys) + 14 tRNA(Gln) + 16 tRNA(Gly) + 13 tRNA(His) + 26 tRNA(Ile) + 28 tRNA(Leu) + 19 tRNA(Lys) + 6 tRNA(Met) + 18 tRNA(Phe) + 11 tRNA(Pro) + 21 tRNA(Ser) + 14 tRNA(Thr) + 5 tRNA(Trp) + 15 tRNA(Val) + 28 tRNA(Asp) + 20 tRNA (Glu) + PAS_chr1-1_0397_peptide | cytoplasm | - | - | -
r_PAS_chr1-1_0401_peptide_translation | 1190 H2O + 595 ATP + 595 GTP + 14 L-Tyrosyl-tRNA(Tyr) + 24 L-Alanyl-tRNA(Ala) + 16 L-Arginyl-tRNA(Arg) + 7 L-Asparaginyl-tRNA(Asn) + 4 L-Cysteinyl-tRNA(Cys) + 7 L-Glutaminyl-tRNA(Gln) + 25 Glycyl-tRNA(Gly) + 5 L-Histidyl-tRNA(His) + 14 L-Isoleucyl-tRNA(Ile) + 28 L-Leucyl-tRNA(Leu) + 19 L-Lysine-tRNA (Lys) + 13 L-Methionyl-tRNA (Met) + 23 L-Phenylalanyl-tRNA(Phe) + 16 L-Prolyl-tRNA(Pro) + 15 L-Seryl-tRNA(Ser) + 19 L-Threonyl-tRNA(Thr) + 6 L-Tryptophanyl-tRNA(Trp) + 19 L-Valyl-tRNA(Val) + 14 L-Aspartyl-tRNA(Asp) + 9 L-Glutamyl-tRNA(Glu) -> 1190 H+ + 1190 Phosphate + 595 ADP + 595 GDP + 14 tRNA(Tyr) + 24 tRNA(Ala) + 16 tRNA(Arg) + 7 tRNA(Asn) + 4 tRNA(Cys) + 7 tRNA(Gln) + 25 tRNA(Gly) + 5 tRNA(His) + 14 tRNA(Ile) + 28 tRNA(Leu) + 19 tRNA(Lys) + 13 tRNA(Met) + 23 tRNA(Phe) + 16 tRNA(Pro) + 15 tRNA(Ser) + 19 tRNA(Thr) + 6 tRNA(Trp) + 19 tRNA(Val) + 14 tRNA(Asp) + 9 tRNA (Glu) + PAS_chr1-1_0401_peptide | cytoplasm | - | - | -
r_PAS_chr1-1_0402_peptide_translation | 3002 H2O + 1501 ATP + 1501 GTP + 17 L-Tyrosyl-tRNA(Tyr) + 26 L-Alanyl-tRNA(Ala) + 36 L-Arginyl-tRNA(Arg) + 56 L-Asparaginyl-tRNA(Asn) + 2 L-Cysteinyl-tRNA(Cys) + 39 L-Glutaminyl-tRNA(Gln) + 35 Glycyl-tRNA(Gly) + 25 L-Histidyl-tRNA(His) + 41 L-Isoleucyl-tRNA(Ile) + 52 L-Leucyl-tRNA(Leu) + 48 L-Lysine-tRNA (Lys) + 8 L-Methionyl-tRNA (Met) + 17 L-Phenylalanyl-tRNA(Phe) + 37 L-Prolyl-tRNA(Pro) + 88 L-Seryl-tRNA(Ser) + 34 L-Threonyl-tRNA(Thr) + 10 L-Tryptophanyl-tRNA(Trp) + 26 L-Valyl-tRNA(Val) + 73 L-Aspartyl-tRNA(Asp) + 80 L-Glutamyl-tRNA(Glu) -> 3002 H+ + 3002 Phosphate + 1501 ADP + 1501 GDP + 17 tRNA(Tyr) + 26 tRNA(Ala) + 36 tRNA(Arg) + 56 tRNA(Asn) + 2 tRNA(Cys) + 39 tRNA(Gln) + 35 tRNA(Gly) + 25 tRNA(His) + 41 tRNA(Ile) + 52 tRNA(Leu) + 48 tRNA(Lys) + 8 tRNA(Met) + 17 tRNA(Phe) + 37 tRNA(Pro) + 88 tRNA(Ser) + 34 tRNA(Thr) + 10 tRNA(Trp) + 26 tRNA(Val) + 73 tRNA(Asp) + 80 tRNA (Glu) + PAS_chr1-1_0402_peptide | cytoplasm | - | - | -
r_PAS_chr1-1_0411_peptide_translation | 1762 H2O + 881 ATP + 881 GTP + 25 L-Tyrosyl-tRNA(Tyr) + 14 L-Alanyl-tRNA(Ala) + 16 L-Arginyl-tRNA(Arg) + 21 L-Asparaginyl-tRNA(Asn) + 9 L-Cysteinyl-tRNA(Cys) + 13 L-Glutaminyl-tRNA(Gln) + 35 Glycyl-tRNA(Gly) + 8 L-Histidyl-tRNA(His) + 36 L-Isoleucyl-tRNA(Ile) + 65 L-Leucyl-tRNA(Leu) + 21 L-Lysine-tRNA (Lys) + 12 L-Methionyl-tRNA (Met) + 30 L-Phenylalanyl-tRNA(Phe) + 19 L-Prolyl-tRNA(Pro) + 25 L-Seryl-tRNA(Ser) + 19 L-Threonyl-tRNA(Thr) + 12 L-Tryptophanyl-tRNA(Trp) + 28 L-Valyl-tRNA(Val) + 17 L-Aspartyl-tRNA(Asp) + 15 L-Glutamyl-tRNA(Glu) -> 1762 H+ + 1762 Phosphate + 881 ADP + 881 GDP + 25 tRNA(Tyr) + 14 tRNA(Ala) + 16 tRNA(Arg) + 21 tRNA(Asn) + 9 tRNA(Cys) + 13 tRNA(Gln) + 35 tRNA(Gly) + 8 tRNA(His) + 36 tRNA(Ile) + 65 tRNA(Leu) + 21 tRNA(Lys) + 12 tRNA(Met) + 30 tRNA(Phe) + 19 tRNA(Pro) + 25 tRNA(Ser) + 19 tRNA(Thr) + 12 tRNA(Trp) + 28 tRNA(Val) + 17 tRNA(Asp) + 15 tRNA (Glu) + PAS_chr1-1_0411_peptide | cytoplasm | - | - | -
r_PAS_chr1-1_0418_peptide_translation | 1050 H2O + 525 ATP + 525 GTP + 10 L-Tyrosyl-tRNA(Tyr) + 24 L-Alanyl-tRNA(Ala) + 4 L-Arginyl-tRNA(Arg) + 10 L-Asparaginyl-tRNA(Asn) + 4 L-Cysteinyl-tRNA(Cys) + 6 L-Glutaminyl-tRNA(Gln) + 24 Glycyl-tRNA(Gly) + 3 L-Histidyl-tRNA(His) + 19 L-Isoleucyl-tRNA(Ile) + 27 L-Leucyl-tRNA(Leu) + 5 L-Lysine-tRNA (Lys) + 6 L-Methionyl-tRNA (Met) + 19 L-Phenylalanyl-tRNA(Phe) + 13 L-Prolyl-tRNA(Pro) + 19 L-Seryl-tRNA(Ser) + 23 L-Threonyl-tRNA(Thr) + 7 L-Tryptophanyl-tRNA(Trp) + 23 L-Valyl-tRNA(Val) + 9 L-Aspartyl-tRNA(Asp) + 7 L-Glutamyl-tRNA(Glu) -> 1050 H+ + 1050 Phosphate + 525 ADP + 525 GDP + 10 tRNA(Tyr) + 24 tRNA(Ala) + 4 tRNA(Arg) + 10 tRNA(Asn) + 4 tRNA(Cys) + 6 tRNA(Gln) + 24 tRNA(Gly) + 3 tRNA(His) + 19 tRNA(Ile) + 27 tRNA(Leu) + 5 tRNA(Lys) + 6 tRNA(Met) + 19 tRNA(Phe) + 13 tRNA(Pro) + 19 tRNA(Ser) + 23 tRNA(Thr) + 7 tRNA(Trp) + 23 tRNA(Val) + 9 tRNA(Asp) + 7 tRNA (Glu) + PAS_chr1-1_0418_peptide | cytoplasm | - | - | -
r_PAS_chr1-1_0420_peptide_translation | 1098 H2O + 549 ATP + 549 GTP + 7 L-Tyrosyl-tRNA(Tyr) + 16 L-Alanyl-tRNA(Ala) + 13 L-Arginyl-tRNA(Arg) + 8 L-Asparaginyl-tRNA(Asn) + 5 L-Cysteinyl-tRNA(Cys) + 5 L-Glutaminyl-tRNA(Gln) + 17 Glycyl-tRNA(Gly) + 7 L-Histidyl-tRNA(His) + 14 L-Isoleucyl-tRNA(Ile) + 38 L-Leucyl-tRNA(Leu) + 15 L-Lysine-tRNA (Lys) + 6 L-Methionyl-tRNA (Met) + 27 L-Phenylalanyl-tRNA(Phe) + 13 L-Prolyl-tRNA(Pro) + 30 L-Seryl-tRNA(Ser) + 13 L-Threonyl-tRNA(Thr) + 3 L-Tryptophanyl-tRNA(Trp) + 12 L-Valyl-tRNA(Val) + 16 L-Aspartyl-tRNA(Asp) + 9 L-Glutamyl-tRNA(Glu) -> 1098 H+ + 1098 Phosphate + 549 ADP + 549 GDP + 7 tRNA(Tyr) + 16 tRNA(Ala) + 13 tRNA(Arg) + 8 tRNA(Asn) + 5 tRNA(Cys) + 5 tRNA(Gln) + 17 tRNA(Gly) + 7 tRNA(His) + 14 tRNA(Ile) + 38 tRNA(Leu) + 15 tRNA(Lys) + 6 tRNA(Met) + 27 tRNA(Phe) + 13 tRNA(Pro) + 30 tRNA(Ser) + 13 tRNA(Thr) + 3 tRNA(Trp) + 12 tRNA(Val) + 16 tRNA(Asp) + 9 tRNA (Glu) + PAS_chr1-1_0420_peptide | cytoplasm | - | - | -
r_PAS_chr1-1_0424_peptide_translation | 1122 H2O + 561 ATP + 561 GTP + 10 L-Tyrosyl-tRNA(Tyr) + 15 L-Alanyl-tRNA(Ala) + 15 L-Arginyl-tRNA(Arg) + 21 L-Asparaginyl-tRNA(Asn) + 4 L-Cysteinyl-tRNA(Cys) + 11 L-Glutaminyl-tRNA(Gln) + 11 Glycyl-tRNA(Gly) + 5 L-Histidyl-tRNA(His) + 22 L-Isoleucyl-tRNA(Ile) + 27 L-Leucyl-tRNA(Leu) + 11 L-Lysine-tRNA (Lys) + 8 L-Methionyl-tRNA (Met) + 14 L-Phenylalanyl-tRNA(Phe) + 10 L-Prolyl-tRNA(Pro) + 19 L-Seryl-tRNA(Ser) + 22 L-Threonyl-tRNA(Thr) + 5 L-Tryptophanyl-tRNA(Trp) + 22 L-Valyl-tRNA(Val) + 17 L-Aspartyl-tRNA(Asp) + 11 L-Glutamyl-tRNA(Glu) -> 1122 H+ + 1122 Phosphate + 561 ADP + 561 GDP + 10 tRNA(Tyr) + 15 tRNA(Ala) + 15 tRNA(Arg) + 21 tRNA(Asn) + 4 tRNA(Cys) + 11 tRNA(Gln) + 11 tRNA(Gly) + 5 tRNA(His) + 22 tRNA(Ile) + 27 tRNA(Leu) + 11 tRNA(Lys) + 8 tRNA(Met) + 14 tRNA(Phe) + 10 tRNA(Pro) + 19 tRNA(Ser) + 22 tRNA(Thr) + 5 tRNA(Trp) + 22 tRNA(Val) + 17 tRNA(Asp) + 11 tRNA (Glu) + PAS_chr1-1_0424_peptide | cytoplasm | - | - | -